One subsystem of Model Exported from COBRA Toolbox (emilpaulitz/PCM), a genome-scale metabolic model of an organism or community that the file does not name: 7 reactions and 7 genes.

reaction | equation | compartment | EC | gene rule | PMID
L-Valine:2-oxoglutarate aminotransferase | alpha-Ketoglutarate, 2-Oxoglutarate + L-Valine <-> Glutamate + 3-Methyl-2-oxobutanoate | chloroplast | 2.6.1.42 | LOC117918734 | -
2,3-Dihydroxy-3-methylbutanoate hydro-lyase | (R)-2,3-dihydroxy-3-methylbutanoate <-> H2O, water + 3-Methyl-2-oxobutanoate | chloroplast | 4.2.1.9 | LOC117914519 or lcl_NC_048435.1_prot_XP_034685761.1_1284 | -
(R)-2,3-Dihydroxy-3-methylbutanoate hydro-lyase | (R)-2,3-dihydroxy-3-methylbutanoate <-> H2O, water + 3-Methyl-2-oxobutanoate | chloroplast | 4.2.1.9 | LOC117914519 or lcl_NC_048435.1_prot_XP_034685761.1_1284 | -
pyruvate:pyruvate acetaldehydetransferase (decarboxylating); | 2 Pyruvate + H+, proton -> CO2, carbon dioxide + 2-Acetolactate | chloroplast | 2.2.1.6 | LOC117930738 or lcl_NC_048444.1_prot_XP_034707302.1_730 | -
2,3-Dihydroxy-3-methylbutanoate:NADP+ oxidoreductase (isomerizing) | NADPH + H+, proton + 2-Acetolactate <-> NADP+ + (R)-2,3-dihydroxy-3-methylbutanoate | chloroplast | 1.1.1.86 | LOC117926726 or lcl_NC_048442.1_prot_XP_034701872.1_1540 | -
(R)-2,3-dihydroxy-3-methylbutanoate:NADP+ oxidoreductase (isomerizing) | NADP+ + (R)-2,3-dihydroxy-3-methylbutanoate <-> NADPH + H+, proton + 2-Acetolactate | chloroplast | 1.1.1.86 | LOC117926726 or lcl_NC_048442.1_prot_XP_034701872.1_1540 | -
pyruvate:pyruvate acetaldehydetransferase (decarboxylating); | 2 Pyruvate + H+, proton -> CO2, carbon dioxide + 2-Acetolactate | chloroplast | 2.2.1.6 | LOC117930738 or lcl_NC_048444.1_prot_XP_034707302.1_730 | -

Subsystem: MetaCyc:L-valine biosynthesis